A KEGG organism pathway
Organism: Panicum virgatum (switchgrass) (Eukaryotes > Plants > Monocots > Grass family) (part 6 of 6)
The steps and any description are KEGG's general ones. This genome's genes are matched to them by orthology.

[Further reactions]
Aminofructose 6-phosphate <=> Iminoerythrose 4-phosphate. Aminofructose 6-phosphate + D-Ribose 5-phosphate <=> Iminoerythrose 4-phosphate + Sedoheptulose 7-phosphate (R06590, EC 2.2.1.1). Catalysed by transketolase: 120640459, 120671132, 120681843, 120702502.
Cadaverine <=> 5-Aminopentanal. Cadaverine + H2O + Oxygen <=> 5-Aminopentanal + Ammonia + Hydrogen peroxide (R06740, EC 1.4.3.21). Catalysed by primary-amine oxidase: 120641240, 120656279, 120659696, 120661743, 120661745, 120682500, 120683872, 120692357, 120699116, 120707011.
AMP <=> ADP. ADP + H2O <=> AMP + Orthophosphate (R00122, EC 3.6.1.5). Catalysed by apyrase: 120652209, 120677730, 120689802, 120712452; apyrase: 120640972, 120643891, 120643954, 120643955, 120643957, 120652492, 120662197, 120686063, 120688382, 120694878.
AMP <=> ADP. ATP + AMP <=> 2 ADP (R00127, EC 2.7.4.3). Catalysed by adenylate kinase: 120642824, 120647433, 120663813, 120677568, 120678405, 120678881, 120680767, 120691683, 120697005, 120711143, 120711233, 120712040; adenylate kinase: 120658140, 120669354.
AMP <=> IMP. AMP + H2O <=> IMP + Ammonia (R00181, EC 3.5.4.6). Catalysed by AMP deaminase: 120662256, 120665786, 120694934, 120699036.
IMP <=> 1-(5'-Phosphoribosyl)-5-formamido-4-imidazolecarboxamide. IMP + H2O <=> 1-(5'-Phosphoribosyl)-5-formamido-4-imidazolecarboxamide (R01127, EC 3.5.4.10). Catalysed by phosphoribosylaminoimidazolecarboxamide formyltransferase / IMP cyclohydrolase: 120658310, 120678945, 120686658, 120711757.
IMP <=> Xanthosine 5'-phosphate. IMP + NAD+ + H2O <=> Xanthosine 5'-phosphate + NADH + H+ (R01130, EC 1.1.1.205). Catalysed by IMP dehydrogenase: 120649565, 120689887.
Xanthosine 5'-phosphate <=> Xanthine. Xanthosine 5'-phosphate + Diphosphate <=> Xanthine + 5-Phospho-alpha-D-ribose 1-diphosphate (R02142, EC 2.4.2.8). Catalysed by hypoxanthine phosphoribosyltransferase: 120664312, 120697608.
Xanthosine 5'-phosphate <=> Xanthosine. Xanthosine 5'-phosphate + H2O <=> Xanthosine + Orthophosphate (R02719, EC 3.1.3.5). Catalysed by 5'/3'-nucleotidase: 120665614, 120665622, 120675345, 120695054, 120707802.
L-Asparagine <=> L-Aspartate. L-Asparagine + H2O <=> L-Aspartate + Ammonia (R00485, EC 3.5.1.1). Catalysed by L-asparaginase / beta-aspartyl-peptidase: 120650418, 120681451.
Sulfate <=> Adenylyl sulfate. ATP + Sulfate <=> Diphosphate + Adenylyl sulfate (R00529, EC 2.7.7.4). Catalysed by 3'-phosphoadenosine 5'-phosphosulfate synthase: 120639599, 120649804, 120682070, 120690145.
L-Asparagine <=> L-Aspartate. ATP + L-Aspartate + L-Glutamine + H2O <=> AMP + Diphosphate + L-Asparagine + L-Glutamate (R00578, EC 6.3.5.4). Catalysed by asparagine synthase (glutamine-hydrolysing): 120652721, 120671082, 120690298, 120704649.
N-Acetylornithine <=> L-Ornithine. N-Acetylornithine + H2O <=> Acetate + L-Ornithine (R00669, EC 3.5.1.14, 3.5.1.16). Catalysed by acetylornithine deacetylase: 120656863, 120713227, 120713773; aminoacylase: 120669764, 120678342, 120704629, 120712824.
(S)-Lactate <=> Pyruvate. (S)-Lactate + NAD+ <=> Pyruvate + NADH + H+ (R00703, EC 1.1.1.27). Catalysed by L-lactate dehydrogenase: 120639296, 120654371, 120654372, 120667271, 120668261.
Ethanol <=> Acetaldehyde. Ethanol + NADP+ <=> Acetaldehyde + NADPH + H+ (R00746, EC 1.1.1.2). Catalysed by alcohol dehydrogenase (NADP+): 120665272, 120665273, 120667680, 120672526, 120673108, 120673109, 120698377, 120698478, 120698479, 120708649, 120708651, 120708653.
Ethanol <=> Acetaldehyde. Ethanol + NAD+ <=> Acetaldehyde + NADH + H+ (R00754, EC 1.1.1.1). Catalysed by alcohol dehydrogenase: 120651323, 120656577, 120710137; S-(hydroxymethyl)glutathione dehydrogenase / alcohol dehydrogenase: 120643854, 120646207, 120647039, 120648238, 120648879, 120657593, 120661875, 120689855, 120692163, 120692814, 120692815, 120694523; alcohol dehydrogenase class-P: 120644182, 120644183, 120685905, 120686285.
5-Phosphoribosylamine <=> 5-Phospho-alpha-D-ribose 1-diphosphate. 5-Phosphoribosylamine + Diphosphate + L-Glutamate <=> L-Glutamine + 5-Phospho-alpha-D-ribose 1-diphosphate + H2O (R01072, EC 2.4.2.14). Catalysed by amidophosphoribosyltransferase: 120665377, 120673656, 120698588, 120708821.
L-Leucine <=> 4-Methyl-2-oxopentanoate. L-Leucine + 2-Oxoglutarate <=> 4-Methyl-2-oxopentanoate + L-Glutamate (R01090, EC 2.6.1.42). Catalysed by branched-chain amino acid aminotransferase: 120641412, 120646774, 120647627, 120651185, 120651771, 120680697, 120688481, 120689765, 120690563, 120693904.
Butanoyl-CoA <=> Crotonoyl-CoA. Butanoyl-CoA + FAD <=> FADH2 + Crotonoyl-CoA (R01175, EC 1.3.3.6, 1.3.8.7). Catalysed by acyl-CoA oxidase: 120667303, 120667306, 120669843, 120675654, 120684567, 120697535, 120702698, 120703671, 120703685, 120704807, 120705913; acyl-CoA dehydrogenase: 120662163, 120694837.
L-Asparagine <=> 3-Cyano-L-alanine. L-Asparagine <=> 3-Cyano-L-alanine + H2O (R01267, EC 3.5.5.4, 4.2.1.65). Catalysed by beta-cyano-L-alanine hydratase/nitrilase: 120656561, 120709983, 120709990, 120710000, 120710008, 120710018, 120710030.
alpha-D-Glucose <=> beta-D-Glucose (R01602, EC 5.1.3.3). Catalysed by aldose 1-epimerase: 120642280, 120642281, 120642284, 120642285, 120642286, 120643896, 120650521, 120651341, 120680671, 120681849, 120683288, 120683936, 120683938, 120689695, 120689785.
beta-D-Glucose <=> beta-D-Glucose 6-phosphate. ATP + beta-D-Glucose <=> ADP + beta-D-Glucose 6-phosphate (R01600, EC 2.7.1.1). Catalysed by hexokinase: 120664875, 120668105, 120672731, 120673166, 120673970, 120675616, 120692742, 120697628, 120698077, 120700820, 120705736, 120708000, 120709214.
alpha-D-Glucose <=> alpha-D-Glucose 6-phosphate. ATP + alpha-D-Glucose <=> ADP + alpha-D-Glucose 6-phosphate (R01786, EC 2.7.1.1). Catalysed by hexokinase: 120664875, 120668105, 120672731, 120673166, 120673970, 120675616, 120692742, 120697628, 120698077, 120700820, 120705736, 120708000, 120709214.
(S)-3-Hydroxybutanoyl-CoA <=> Acetoacetyl-CoA. (S)-3-Hydroxybutanoyl-CoA + NAD+ <=> Acetoacetyl-CoA + NADH + H+ (R01975, EC 1.1.1.35). Catalysed by enoyl-CoA hydratase/3-hydroxyacyl-CoA dehydrogenase: 120655368, 120665743, 120672320, 120697632, 120698970, 120706866.
2-Hexaprenyl-3-methyl-5-hydroxy-6-methoxy-1,4-benzoquinone <=> Ubiquinone-6. 2-Hexaprenyl-3-methyl-5-hydroxy-6-methoxy-1,4-benzoquinone + S-Adenosyl-L-methionine <=> Ubiquinone-6 + S-Adenosyl-L-homocysteine (R02175, EC 2.1.1.64). Catalysed by polyprenyldihydroxybenzoate methyltransferase / 3-demethylubiquinol 3-O-methyltransferase: 120649130, 120670471, 120687479, 120702650.
N-Acetylornithine <=> N-Acetyl-L-glutamate 5-semialdehyde. N-Acetylornithine + 2-Oxoglutarate <=> N-Acetyl-L-glutamate 5-semialdehyde + L-Glutamate (R02283, EC 2.6.1.11). Catalysed by acetylornithine aminotransferase: 120664148, 120697345.
Cinnamaldehyde <=> Cinnamoyl-CoA. Cinnamaldehyde + CoA + NADP+ <=> Cinnamoyl-CoA + NADPH + H+ (R02506, EC 1.2.1.44). Catalysed by cinnamoyl-CoA reductase: 120641267, 120645913, 120654849, 120654851, 120657571, 120657572, 120673417, 120673500, 120673639, 120677484, 120678047, 120702575, 120702837, 120712484.
(+)-Neomenthol <=> (-)-Menthone. (+)-Neomenthol + NADP+ <=> (-)-Menthone + NADPH + H+ (R02548, EC 1.1.1.208). Catalysed by (+)-neomenthol dehydrogenase: 120640254, 120641342, 120641345, 120653657, 120655600, 120656600, 120656601, 120657289, 120662216, 120670584, 120681237, 120681239, 120683805, 120683806, 120705030, 120710491.
Prunasin <=> Mandelonitrile. Prunasin + H2O <=> Mandelonitrile + D-Glucose (R02558, EC 3.2.1.21). Catalysed by beta-glucosidase: 120641225, 120641226, 120641227, 120641228, 120643691, 120643696, 120646882, 120646884, 120649759, 120661207, 120661208, 120662731, 120663346, 120665721, 120667753, 120668407, 120668491, 120670390, 120674574, 120675838, 120676844, 120680524, 120681143, 120681834, 120683152, 120683162, 120683169, 120683373, 120683397, 120683648, 120683656, 120683711, 120683736, 120685483, 120690099, 120690661, 120695469, 120698934, 120698937, 120698943, 120699421, 120703262, 120704254, 120706387, 120710368, 120712111; beta-glucosidase: 120649759, 120690099, 120649761, 120649762, 120654561, 120665307, 120665820, 120673608, 120690100, 120690101, 120698506, 120699083, 120712852, 120712978, 120713057; beta-glucosidase: 120642425, 120642426, 120642428, 120642550, 120650064, 120650065, 120662051, 120666067, 120681210, 120681827, 120682138, 120682991, 120689807, 120694715, 120701496.
Long-chain acyl-CoA <=> Long-chain fatty acid. Long-chain acyl-CoA + H2O <=> Long-chain fatty acid + CoA (R09450, EC 3.1.2.2). Catalysed by acyl-coenzyme A thioesterase 1/2/4: 120641405, 120641406, 120681452.
Long-chain acyl-CoA <=> Wax ester (R09474, EC 2.3.1.20). Catalysed by diacylglycerol/phytol O-acyltransferase: 120661196, 120672754, 120683556, 120706907.
Long-chain acyl-CoA <=> Long-chain alcohol. Long-chain acyl-CoA + 2 NADPH + 2 H+ <=> Long-chain alcohol + 2 NADP+ + CoA (R10104, EC 1.2.1.84). Catalysed by alcohol-forming fatty acyl-CoA reductase: 120647189, 120658335, 120659997, 120671250, 120678999, 120679708, 120682192, 120688607, 120713082, 120713083.
Tropine <=> Tropinone. Tropine + NADP+ <=> Tropinone + NADPH + H+ (R02832, EC 1.1.1.206). Catalysed by tropinone reductase I: 120643736, 120645165, 120646400, 120652875, 120660923, 120660941, 120672198, 120672865, 120684593, 120684596, 120684597, 120684856, 120685457, 120686155, 120691666, 120709164.
Prunasin <=> Amygdalin. Prunasin + D-Glucose <=> Amygdalin + H2O (R02985, EC 3.2.1.21). Catalysed by beta-glucosidase: 120641225, 120641226, 120641227, 120641228, 120643691, 120643696, 120646882, 120646884, 120649759, 120661207, 120661208, 120662731, 120663346, 120665721, 120667753, 120668407, 120668491, 120670390, 120674574, 120675838, 120676844, 120680524, 120681143, 120681834, 120683152, 120683162, 120683169, 120683373, 120683397, 120683648, 120683656, 120683711, 120683736, 120685483, 120690099, 120690661, 120695469, 120698934, 120698937, 120698943, 120699421, 120703262, 120704254, 120706387, 120710368, 120712111; beta-glucosidase: 120649759, 120690099, 120649761, 120649762, 120654561, 120665307, 120665820, 120673608, 120690100, 120690101, 120698506, 120699083, 120712852, 120712978, 120713057; beta-glucosidase: 120642425, 120642426, 120642428, 120642550, 120650064, 120650065, 120662051, 120666067, 120681210, 120681827, 120682138, 120682991, 120689807, 120694715, 120701496.
(S)-3-Hydroxybutanoyl-CoA <=> Crotonoyl-CoA. (S)-3-Hydroxybutanoyl-CoA <=> Crotonoyl-CoA + H2O (R03026, EC 4.2.1.17). Catalysed by enoyl-CoA hydratase: 120652596, 120687554; enoyl-CoA hydratase/3-hydroxyacyl-CoA dehydrogenase: 120655368, 120665743, 120672320, 120697632, 120698970, 120706866.
(S)-2-Methylbutanoyl-CoA <=> 2-Methylbut-2-enoyl-CoA. (S)-2-Methylbutanoyl-CoA + Acceptor <=> 2-Methylbut-2-enoyl-CoA + Reduced acceptor (R03172, EC 1.3.8.7). Catalysed by acyl-CoA dehydrogenase: 120662163, 120694837.
Links (S)-2-Methylbutanoyl-CoA and CoA. (S)-2-Methylbutanoyl-CoA + Enzyme N6-(dihydrolipoyl)lysine <=> CoA + [Dihydrolipoyllysine-residue (2-methylpropanoyl)transferase] S-(2-methylbutanoyl)dihydrolipoyllysine (R03174, EC 2.3.1.168). Catalysed by 2-oxoisovalerate dehydrogenase E2 component (dihydrolipoyl transacylase): 120673405, 120706735.
Lathosterol <=> 5alpha-Cholest-8-en-3beta-ol (R03353, EC 5.3.3.5). Catalysed by cholestenol Delta-isomerase: 120676528, 120676529, 120706290, 120706291, 120706299.
(3Z)-Phytochromobilin <=> Biliverdin. (3Z)-Phytochromobilin + 2 Oxidized ferredoxin <=> Biliverdin + 2 Reduced ferredoxin (R03678, EC 1.3.7.4). Catalysed by phytochromobilin:ferredoxin oxidoreductase: 120672659, 120709242.
5-Phosphoribosylamine <=> 5'-Phosphoribosylglycinamide. ATP + 5-Phosphoribosylamine + Glycine <=> ADP + Orthophosphate + 5'-Phosphoribosylglycinamide (R04144, EC 6.3.4.13). Catalysed by phosphoribosylamine---glycine ligase: 120666632, 120684634, 120696924.
5'-Phosphoribosylglycinamide <=> 5'-Phosphoribosyl-N-formylglycinamide. 10-Formyltetrahydrofolate + 5'-Phosphoribosylglycinamide <=> Tetrahydrofolate + 5'-Phosphoribosyl-N-formylglycinamide (R04325, EC 2.1.2.2). Catalysed by phosphoribosylglycinamide formyltransferase: 120641010, 120681907.
5'-Phosphoribosyl-N-formylglycinamide <=> 2-(Formamido)-N1-(5'-phosphoribosyl)acetamidine. ATP + 5'-Phosphoribosyl-N-formylglycinamide + L-Glutamine + H2O <=> ADP + Orthophosphate + 2-(Formamido)-N1-(5'-phosphoribosyl)acetamidine + L-Glutamate (R04463, EC 6.3.5.3). Catalysed by phosphoribosylformylglycinamidine synthase: 120674134, 120709114.
2-(Formamido)-N1-(5'-phosphoribosyl)acetamidine <=> Aminoimidazole ribotide. ATP + 2-(Formamido)-N1-(5'-phosphoribosyl)acetamidine <=> ADP + Orthophosphate + Aminoimidazole ribotide (R04208, EC 6.3.3.1). Catalysed by phosphoribosylformylglycinamidine cyclo-ligase: 120652037, 120664343, 120697648.
1-(5-Phospho-D-ribosyl)-5-amino-4-imidazolecarboxylate <=> Aminoimidazole ribotide. 1-(5-Phospho-D-ribosyl)-5-amino-4-imidazolecarboxylate <=> Aminoimidazole ribotide + CO2 (R04209, EC 4.1.1.21). Catalysed by phosphoribosylaminoimidazole carboxylase: 120673914, 120705683.
1-(5-Phospho-D-ribosyl)-5-amino-4-imidazolecarboxylate <=> 1-(5'-Phosphoribosyl)-5-amino-4-(N-succinocarboxamide)-imidazole. ATP + 1-(5-Phospho-D-ribosyl)-5-amino-4-imidazolecarboxylate + L-Aspartate <=> ADP + Orthophosphate + 1-(5'-Phosphoribosyl)-5-amino-4-(N-succinocarboxamide)-imidazole (R04591, EC 6.3.2.6). Catalysed by phosphoribosylaminoimidazole-succinocarboxamide synthase: 120660940, 120681695.
1-(5'-Phosphoribosyl)-5-amino-4-(N-succinocarboxamide)-imidazole <=> 1-(5'-Phosphoribosyl)-5-amino-4-imidazolecarboxamide. 1-(5'-Phosphoribosyl)-5-amino-4-(N-succinocarboxamide)-imidazole <=> Fumarate + 1-(5'-Phosphoribosyl)-5-amino-4-imidazolecarboxamide (R04559, EC 4.3.2.2). Catalysed by adenylosuccinate lyase: 120652581, 120689811.
1-(5'-Phosphoribosyl)-5-amino-4-imidazolecarboxamide <=> 1-(5'-Phosphoribosyl)-5-formamido-4-imidazolecarboxamide. 10-Formyltetrahydrofolate + 1-(5'-Phosphoribosyl)-5-amino-4-imidazolecarboxamide <=> Tetrahydrofolate + 1-(5'-Phosphoribosyl)-5-formamido-4-imidazolecarboxamide (R04560, EC 2.1.2.3). Catalysed by phosphoribosylaminoimidazolecarboxamide formyltransferase / IMP cyclohydrolase: 120658310, 120678945, 120686658, 120711757.
(2S,3S)-3-Hydroxy-2-methylbutanoyl-CoA <=> 2-Methylbut-2-enoyl-CoA. (2S,3S)-3-Hydroxy-2-methylbutanoyl-CoA <=> 2-Methylbut-2-enoyl-CoA + H2O (R04204, EC 4.2.1.17). Catalysed by enoyl-CoA hydratase: 120652596, 120687554.
(-)-Jasmonic acid <=> Methyl jasmonate. S-Adenosyl-L-methionine + (-)-Jasmonic acid <=> S-Adenosyl-L-homocysteine + Methyl jasmonate (R05759, EC 2.1.1.141). Catalysed by jasmonate O-methyltransferase: 120697686.
Divinyl chlorophyllide a <=> Chlorophyllide. Divinyl chlorophyllide a + NADPH + H+ <=> Chlorophyllide + NADP+ (R06272, EC 1.3.1.75). Catalysed by divinyl chlorophyllide a 8-vinyl-reductase: 120652360, 120687909.
Chlorophyllide <=> Protochlorophyllide. Chlorophyllide + NADP+ <=> Protochlorophyllide + NADPH + H+ (R03845, EC 1.3.1.33). Catalysed by protochlorophyllide reductase: 120642127, 120650643, 120682294, 120691501.
Protochlorophyllide <=> Divinylprotochlorophyllide. Divinylprotochlorophyllide + NADPH + H+ <=> Protochlorophyllide + NADP+ (R06896, EC 1.3.1.75). Catalysed by divinyl chlorophyllide a 8-vinyl-reductase: 120652360, 120687909.
Chlorophyllide <=> Chlorophyll a. Chlorophyll a + H2O <=> Chlorophyllide + Phytol (R05618, EC 3.1.1.14). Catalysed by chlorophyllase: 120651010, 120658768, 120671526, 120679154.
Chlorophyll a <=> Pheophytin a. Chlorophyll a + 2 H+ <=> Pheophytin a + Magnesium cation (R08584, EC 4.99.1.10). Catalysed by magnesium dechelatase: 120642225, 120661350, 120683068, 120685287.
Chlorophyllide <=> Chlorophyll a. Chlorophyllide + Phytyl diphosphate <=> Chlorophyll a + Diphosphate (R06284, EC 2.5.1.62). Catalysed by chlorophyll/bacteriochlorophyll a synthase: 120673104, 120709305.
Chlorophyllide <=> 7(1)-Hydroxychlorophyllide a. Chlorophyllide + Oxygen + NADPH + H+ <=> 7(1)-Hydroxychlorophyllide a + H2O + NADP+ (R08203, EC 1.14.13.122). Catalysed by chlorophyllide a oxygenase: 120644920, 120672547, 120709320.
7(1)-Hydroxychlorophyllide a <=> Chlorophyllide b. 7(1)-Hydroxychlorophyllide a + Oxygen + NADPH + H+ <=> Chlorophyllide b + 2 H2O + NADP+ (R08204, EC 1.14.13.122). Catalysed by chlorophyllide a oxygenase: 120644920, 120672547, 120709320.
Chlorophyllide b <=> Chlorophyll b. Chlorophyllide b + Phytyl diphosphate <=> Chlorophyll b + Diphosphate (R09067, EC 2.5.1.62). Catalysed by chlorophyll/bacteriochlorophyll a synthase: 120673104, 120709305.
Chlorophyll b <=> 7(1)-Hydroxychlorophyll a. 7(1)-Hydroxychlorophyll a + NAD+ <=> Chlorophyll b + NADH + H+ (R09069, EC 1.1.1.294). Catalysed by chlorophyll(ide) b reductase: 120650211, 120673475, 120691558, 120705518.
7(1)-Hydroxychlorophyll a <=> Chlorophyll a. 7(1)-Hydroxychlorophyll a + 2 Reduced ferredoxin + 2 H+ <=> Chlorophyll a + 2 Oxidized ferredoxin + H2O (R09071, EC 1.17.7.2). Catalysed by 7-hydroxymethyl chlorophyll a reductase: 120677333, 120713145.
Chlorophyll b <=> 7(1)-Hydroxychlorophyll a. 7(1)-Hydroxychlorophyll a + NADP+ <=> Chlorophyll b + NADPH + H+ (R09070, EC 1.1.1.294). Catalysed by chlorophyll(ide) b reductase: 120650211, 120673475, 120691558, 120705518.
Chlorophyllide b <=> Chlorophyll b. Chlorophyll b + H2O <=> Chlorophyllide b + Phytol (R09068, EC 3.1.1.14). Catalysed by chlorophyllase: 120651010, 120658768, 120671526, 120679154.
7(1)-Hydroxychlorophyllide a <=> Chlorophyllide b. 7(1)-Hydroxychlorophyllide a + NAD+ <=> Chlorophyllide b + NADH + H+ (R08914, EC 1.1.1.294). Catalysed by chlorophyll(ide) b reductase: 120650211, 120673475, 120691558, 120705518.
7(1)-Hydroxychlorophyllide a <=> Chlorophyllide b. 7(1)-Hydroxychlorophyllide a + NADP+ <=> Chlorophyllide b + NADPH + H+ (R08915, EC 1.1.1.294). Catalysed by chlorophyll(ide) b reductase: 120650211, 120673475, 120691558, 120705518.
Chlorophyllide <=> Pheophorbide a. Chlorophyllide + 2 H+ <=> Pheophorbide a + Magnesium cation (R09033, EC 4.99.1.10). Catalysed by magnesium dechelatase: 120642225, 120661350, 120683068, 120685287.
Pheophorbide a <=> Red chlorophyll catabolite. Pheophorbide a + 2 Reduced ferredoxin + 2 H+ + Oxygen <=> Red chlorophyll catabolite + 2 Oxidized ferredoxin (R08921, EC 1.14.15.17). Catalysed by pheophorbide a oxygenase: 120647311, 120691099.
Bacteriochlorophyllide a <=> Geranylgeranyl bacteriochlorophyllide a. Geranylgeranyl diphosphate + Bacteriochlorophyllide a <=> Geranylgeranyl bacteriochlorophyllide a + Diphosphate (R11514, EC 2.5.1.133). Catalysed by chlorophyll/bacteriochlorophyll a synthase: 120673104, 120709305.
Divinyl chlorophyllide a <=> Divinylprotochlorophyllide. Divinyl chlorophyllide a + NADP+ <=> Divinylprotochlorophyllide + NADPH + H+ (R06286, EC 1.3.1.33). Catalysed by protochlorophyllide reductase: 120642127, 120650643, 120682294, 120691501.
(-)-Epiafzelechin <=> Pelargonidin. (-)-Epiafzelechin + 2 NADP+ <=> Pelargonidin + 2 NADPH + H+ (R06541, EC 1.3.1.77). Catalysed by anthocyanidin reductase: 120641879, 120641880, 120641882, 120641883, 120644933, 120675175, 120675466, 120675567, 120676510, 120681344, 120681438, 120682923, 120682924.
(-)-Epicatechin <=> Cyanidin. (-)-Epicatechin + 2 NADP+ <=> Cyanidin + 2 NADPH + H+ (R06542, EC 1.3.1.77). Catalysed by anthocyanidin reductase: 120641879, 120641880, 120641882, 120641883, 120644933, 120675175, 120675466, 120675567, 120676510, 120681344, 120681438, 120682923, 120682924.
Cyanidin <=> Leucocyanidin. Cyanidin + Succinate + CO2 + 2 H2O <=> Leucocyanidin + 2-Oxoglutarate + Oxygen + H+ (R05036, EC 1.14.20.4). Catalysed by anthocyanidin synthase: 120705980.
Leucocyanidin <=> Taxifolin. Leucocyanidin + NADP+ <=> Taxifolin + NADPH + H+ (R03636, EC 1.1.1.219). Catalysed by bifunctional dihydroflavonol 4-reductase/flavanone 4-reductase: 120676859, 120707535.
Leucocyanidin <=> Taxifolin. Leucocyanidin + 2-Oxoglutarate + Oxygen <=> Taxifolin + Succinate + CO2 + H2O (R05723, EC 1.14.20.4). Catalysed by anthocyanidin synthase: 120705980.
Cyanidin <=> Cyanidin 3-O-glucoside. Cyanidin + UDP-glucose <=> Cyanidin 3-O-glucoside + UDP (R06535, EC 2.4.1.115). Catalysed by anthocyanidin 3-O-glucosyltransferase: 120670357, 120702884, 120702885, 120709204.
(-)-Epigallocatechin <=> Delphinidin. (-)-Epigallocatechin + 2 NADP+ <=> Delphinidin + 2 NADPH + H+ (R06543, EC 1.3.1.77). Catalysed by anthocyanidin reductase: 120641879, 120641880, 120641882, 120641883, 120644933, 120675175, 120675466, 120675567, 120676510, 120681344, 120681438, 120682923, 120682924.
Delphinidin <=> Leucodelphinidin. Delphinidin + Succinate + CO2 + 2 H2O <=> Leucodelphinidin + 2-Oxoglutarate + Oxygen + H+ (R05037, EC 1.14.20.4). Catalysed by anthocyanidin synthase: 120705980.
Leucodelphinidin <=> Dihydromyricetin. Leucodelphinidin + NADP+ <=> Dihydromyricetin + NADPH + H+ (R05038, EC 1.1.1.219). Catalysed by bifunctional dihydroflavonol 4-reductase/flavanone 4-reductase: 120676859, 120707535.
Delphinidin <=> Delphinidin 3-O-glucoside. Delphinidin + UDP-glucose <=> Delphinidin 3-O-glucoside + UDP (R06536, EC 2.4.1.115). Catalysed by anthocyanidin 3-O-glucosyltransferase: 120670357, 120702884, 120702885, 120709204.
Lathosterol <=> 7-Dehydrocholesterol. Lathosterol + 2 Ferrocytochrome b5 + Oxygen + 2 H+ <=> 7-Dehydrocholesterol + 2 Ferricytochrome b5 + 2 H2O (R07215, EC 1.14.19.20). Catalysed by Delta7-sterol 5-desaturase: 120672692, 120706090.
1,7-Dimethylxanthine <=> 1,7-Dimethyluric acid. 1,7-Dimethylxanthine + Oxygen + H2O <=> 1,7-Dimethyluric acid + Hydrogen peroxide (R07977, EC 1.17.3.2). Catalysed by xanthine dehydrogenase/oxidase: 120690993.
Primary fluorescent chlorophyll catabolite <=> Red chlorophyll catabolite. Primary fluorescent chlorophyll catabolite + 2 Oxidized ferredoxin <=> Red chlorophyll catabolite + 2 Reduced ferredoxin + 2 H+ (R09032, EC 1.3.7.12). Catalysed by red chlorophyll catabolite reductase: 120651187, 120691151.
Long-chain aldehyde <=> Alkane. Long-chain aldehyde <=> Alkane + CO (R09466, EC 4.1.99.5). Catalysed by aldehyde decarbonylase: 120646073, 120650814, 120656480, 120682920, 120690773, 120709010.
(2E,6E)-Farnesol <=> trans,trans-Farnesyl phosphate. (2E,6E)-Farnesol + CTP <=> trans,trans-Farnesyl phosphate + CDP (R09849, EC 2.7.1.216). Catalysed by farnesol kinase: 120643375, 120674265, 120685552, 120694042, 120696498, 120708549.
(+)-Secoisolariciresinol <=> (-)-Lariciresinol. (+)-Secoisolariciresinol + NADP+ <=> (-)-Lariciresinol + NADPH + H+ (R10228, EC 1.23.1.4). Catalysed by pinoresinol/lariciresinol reductase: 120665987, 120665988, 120667037, 120699226, 120699228, 120699229.
(-)-Lariciresinol <=> (-)-Pinoresinol. (-)-Lariciresinol + NADP+ <=> (-)-Pinoresinol + NADPH + H+ (R10227, EC 1.23.1.3). Catalysed by pinoresinol/lariciresinol reductase: 120665987, 120665988, 120667037, 120699226, 120699228, 120699229.
(2E,6E)-Farnesol <=> 2-trans,6-trans-Farnesal. (2E,6E)-Farnesol + NAD+ <=> 2-trans,6-trans-Farnesal + NADH + H+ (R10412, EC 1.1.1.354). Catalysed by NAD+-dependent farnesol dehydrogenase: 120647065, 120647068, 120690899, 120691876.
Very-long-chain (3R)-3-hydroxyacyl-CoA <=> Very-long-chain 3-oxoacyl-CoA. Very-long-chain (3R)-3-hydroxyacyl-CoA + NADP+ <=> Very-long-chain 3-oxoacyl-CoA + NADPH + H+ (R10826, EC 1.1.1.330). Catalysed by 17beta-estradiol 17-dehydrogenase / very-long-chain 3-oxoacyl-CoA reductase: 120641294, 120643069, 120643991, 120656322, 120683058, 120683921, 120684027, 120686497, 120703327, 120703328, 120703329, 120703330, 120703331, 120705093, 120707404.
Very-long-chain (3R)-3-hydroxyacyl-CoA <=> Very-long-chain trans-2,3-dehydroacyl-CoA. Very-long-chain (3R)-3-hydroxyacyl-CoA <=> Very-long-chain trans-2,3-dehydroacyl-CoA + H2O (R10827, EC 4.2.1.134). Catalysed by very-long-chain (3R)-3-hydroxyacyl-CoA dehydratase: 120641618, 120665239, 120676869, 120705978.
Very-long-chain trans-2,3-dehydroacyl-CoA <=> Very-long-chain acyl-CoA. Very-long-chain acyl-CoA + NADP+ <=> Very-long-chain trans-2,3-dehydroacyl-CoA + NADPH + H+ (R10828, EC 1.3.1.93). Catalysed by very-long-chain enoyl-CoA reductase: 120672887, 120705981.
Bacteriochlorophyll a <=> Geranylgeranyl bacteriochlorophyllide a. Bacteriochlorophyll a + 3 NADP+ <=> Geranylgeranyl bacteriochlorophyllide a + 3 NADPH + 3 H+ (R11226, EC 1.3.1.111). Catalysed by geranylgeranyl diphosphate/geranylgeranyl-bacteriochlorophyllide a reductase: 120641609, 120657231, 120672971, 120706447.
Dihydro-4-coumaroyl-CoA <=> Phloretin. Dihydro-4-coumaroyl-CoA + 3 Malonyl-CoA <=> Phloretin + 4 CoA + 3 CO2 (R12117, EC 2.3.1.74). Catalysed by chalcone synthase: 120644569, 120682828, 120685353.
9-Hydroxy-12-oxo-10(E),15(Z)-octadecadienoic acid <=> 9-Hydroxy-12-oxo-15(Z)-octadecenoic acid. 9-Hydroxy-12-oxo-10(E),15(Z)-octadecadienoic acid + NADPH + H+ <=> 9-Hydroxy-12-oxo-15(Z)-octadecenoic acid + NADP+ (R12141, EC 1.3.1.-). Catalysed by chloroplastic oxoene reductase: 120640666, 120642972, 120661156, 120661157, 120695776.
UDP-glucose <=> D-Glucose 1-phosphate. UDP-glucose + H2O <=> UMP + D-Glucose 1-phosphate (R00287, EC 3.6.1.9). Catalysed by ectonucleotide pyrophosphatase/phosphodiesterase family member 1/3: 120673643.
UDP-glucose <=> D-Glucose 1-phosphate. UTP + D-Glucose 1-phosphate <=> Diphosphate + UDP-glucose (R00289, EC 2.7.7.64, 2.7.7.9). Catalysed by UTP--glucose-1-phosphate uridylyltransferase: 120654439, 120658332, 120686340, 120699599; UDP-sugar pyrophosphorylase: 120668692, 120704388.
UDP-glucose <=> Amylose. UDP-glucose + Amylose <=> UDP + Amylose (R00292, EC 2.4.1.242). Catalysed by granule-bound starch synthase: 120658133, 120669339, 120671175, 120702498.
D-Fructose <=> D-Fructose 6-phosphate. ATP + D-Fructose <=> ADP + D-Fructose 6-phosphate (R00760, EC 2.7.1.1, 2.7.1.4). Catalysed by hexokinase: 120664875, 120668105, 120672731, 120673166, 120673970, 120675616, 120692742, 120697628, 120698077, 120700820, 120705736, 120708000, 120709214; fructokinase: 120670476, 120674387, 120680273, 120703057, 120710346, 120711183.
UDP-glucose <=> Sucrose 6'-phosphate. UDP-glucose + D-Fructose 6-phosphate <=> UDP + Sucrose 6'-phosphate (R00766, EC 2.4.1.14). Catalysed by sucrose-phosphate synthase: 120644018, 120654875, 120671280, 120672924, 120676459, 120680159, 120685802, 120700739, 120704034, 120709064, 120712039.
Sucrose 6'-phosphate <=> Sucrose. Sucrose 6'-phosphate + H2O <=> Sucrose + Orthophosphate (R00805, EC 3.1.3.24). Catalysed by sucrose-6-phosphatase: 120664227, 120667349, 120676286, 120697411, 120709450.
Sucrose <=> D-Fructose. Sucrose + H2O <=> D-Fructose + D-Glucose (R00801, EC 3.2.1.20, 3.2.1.26). Catalysed by alpha-glucosidase: 120668427; beta-fructofuranosidase: 120640922, 120640923, 120640924, 120641362, 120642768, 120647680, 120655951, 120683204, 120683294, 120683790, 120688676, 120703652.
Sucrose <=> UDP-glucose. UDP-glucose + D-Fructose <=> UDP + Sucrose (R00806, EC 2.4.1.13). Catalysed by sucrose synthase: 120647134, 120652113, 120652421, 120668921, 120669798, 120690757, 120690891, 120698689, 120702902.
UDP-glucose <=> alpha,alpha'-Trehalose 6-phosphate. UDP-glucose + alpha-D-Glucose 6-phosphate <=> UDP + alpha,alpha'-Trehalose 6-phosphate (R02737, EC 2.4.1.15). Catalysed by trehalose 6-phosphate synthase/phosphatase: 120644547, 120646805, 120650894, 120654464, 120657439, 120660545, 120660600, 120661013, 120664906, 120664915, 120672380, 120673670, 120678395, 120678602, 120678919, 120679932, 120692778, 120698105, 120698112, 120707922, 120708044, 120712335, 120713459.
alpha,alpha'-Trehalose 6-phosphate <=> alpha,alpha-Trehalose. alpha,alpha'-Trehalose 6-phosphate + H2O <=> alpha,alpha-Trehalose + Orthophosphate (R02778, EC 3.1.3.12). Catalysed by trehalose 6-phosphate phosphatase: 120642085, 120651740, 120652183, 120656705, 120657282, 120658388, 120659003, 120660508, 120661893, 120670190, 120677864, 120679784, 120692383, 120692620, 120694546, 120696231, 120705064, 120711676, 120712299; trehalose 6-phosphate synthase/phosphatase: 120644547, 120646805, 120650894, 120654464, 120657439, 120660545, 120660600, 120661013, 120664906, 120664915, 120672380, 120673670, 120678395, 120678602, 120678919, 120679932, 120692778, 120698105, 120698112, 120707922, 120708044, 120712335, 120713459.
Links UDP-glucose and UDP-6-sulfoquinovose. UDP-glucose + Sulfite <=> UDP-6-sulfoquinovose + H2O (R05775, EC 3.13.1.1). Catalysed by UDP-sulfoquinovose synthase: 120665645, 120698855.
(S)-3-Methyl-2-oxopentanoic acid + Enzyme N6-(lipoyl)lysine <=> [Dihydrolipoyllysine-residue (2-methylpropanoyl)transferase] S-(2-methylbutanoyl)dihydrolipoyllysine + CO2 (R04225, EC 1.2.4.4). Catalysed by 2-oxoisovalerate dehydrogenase E1 component subunit alpha: 120663759, 120696886; 2-oxoisovalerate dehydrogenase E1 component subunit beta: 120659436, 120663023.
Prephytoene diphosphate <=> all-trans-Phytoene + Diphosphate (R07270, EC 2.5.1.32). Catalysed by 15-cis-phytoene synthase: 120658348, 120667024, 120668915, 120686522, 120700201, 120704564.
Episterol + 2 Ferrocytochrome b5 + Oxygen + 2 H+ <=> 5,7,24(28)-Ergostatrienol + 2 Ferricytochrome b5 + 2 H2O (R07505). Catalysed by Delta7-sterol 5-desaturase: 120672692, 120706090.
Enzyme N6-(dihydrolipoyl)lysine + NAD+ <=> Enzyme N6-(lipoyl)lysine + NADH + H+ (R07618, EC 1.8.1.4). Catalysed by dihydrolipoyl dehydrogenase: 120667258, 120667284, 120673181, 120674237, 120697498, 120697513, 120706801, 120706830.

[Other genes on the map]
120651960: pyruvate [K01006; EC 2.7.9.1]
120665522: pyruvate [K01006; EC 2.7.9.1]
120689161: pyruvate [K01006; EC 2.7.9.1]
120698756: pyruvate [K01006; EC 2.7.9.1]
120650679: pyruvate decarboxylase 2-like isoform X1 [K01568; EC 4.1.1.1]
120652711: pyruvate decarboxylase 2-like isoform X1 [K01568; EC 4.1.1.1]
120665186: pyruvate decarboxylase 1 isoform X1 [K01568; EC 4.1.1.1]
120690274: pyruvate decarboxylase 2 [K01568; EC 4.1.1.1]
120698393: pyruvate decarboxylase 1-like [K01568; EC 4.1.1.1]
120705911: pyruvate decarboxylase 1-like [K01568; EC 4.1.1.1]
120655947: N-carbamoylputrescine amidase-like isoform X1 [K12251; EC 3.5.1.53]
120703611: N-carbamoylputrescine amidase [K12251; EC 3.5.1.53]
120655044: cytochrome P450 734A2 [K15639; EC 1.14.-.-]
120659025: cytochrome P450 734A5-like [K15639; EC 1.14.-.-]
120668709: cytochrome P450 734A4-like [K15639; EC 1.14.-.-]
120676670: cytochrome P450 734A6-like [K15639; EC 1.14.-.-]
120683605: cytochrome P450 734A2-like isoform X1 [K15639; EC 1.14.-.-]
120694697: cytochrome P450 734A5-like [K15639; EC 1.14.-.-]
120703832: cytochrome P450 734A4-like [K15639; EC 1.14.-.-]
120705828: cytochrome P450 734A6-like [K15639; EC 1.14.-.-]
120707746: cytochrome P450 711A1-like [K20771; EC 1.14.-.-]
120648314: gamma-glutamyl peptidase 5-like [K22314; EC 3.4.19.16]
120653915: gamma-glutamyl peptidase 3-like [K22314; EC 3.4.19.16]
120654837: gamma-glutamyl peptidase 3-like [K22314; EC 3.4.19.16]
120658852: gamma-glutamyl peptidase 3-like [K22314; EC 3.4.19.16]
120672002: gamma-glutamyl peptidase 3-like [K22314; EC 3.4.19.16]
120691003: gamma-glutamyl peptidase 5-like [K22314; EC 3.4.19.16]
120695695: gamma-glutamyl peptidase 3-like [K22314; EC 3.4.19.16]

Name of this pathway: Biosynthesis of secondary metabolites - Panicum virgatum (switchgrass)
KEGG pathway pvir01110

[Modules complete in this genome]
Lysine biosynthesis, DAP aminotransferase pathway, aspartate => lysine (M00527)
Tocopherol/tocotorienol biosynthesis, homogentisate + phytyl/geranylgeranyl-PP => tocopherol/tocotorienol (M00112)
Jasmonic acid biosynthesis (M00113)
Valine/isoleucine biosynthesis, pyruvate => valine / 2-oxobutanoate => isoleucine (M00019)
Cysteine biosynthesis, serine => cysteine (M00021)
Shikimate pathway, phosphoenolpyruvate + erythrose-4P => chorismate (M00022)
Tryptophan biosynthesis, chorismate => tryptophan (M00023)
Riboflavin biosynthesis, plants and bacteria, GTP => riboflavin/FMN/FAD (M00125)
Ethylene biosynthesis, methionine => ethylene (M00368)
C10-C20 isoprenoid biosynthesis, bacteria (M00364)
C10-C20 isoprenoid biosynthesis, plants (M00366)
Histidine biosynthesis, PRPP => histidine (M00026)
Tyrosine biosynthesis, chorismate => arogenate => tyrosine (M00040)
Flavanone biosynthesis, phenylalanine => naringenin (M00137)
Flavonoid biosynthesis, naringenin => pelargonidin (M00138)
Monolignol biosynthesis, phenylalanine/tyrosine => monolignol (M00039)
Glyoxylate cycle (M00012)
Abscisic acid biosynthesis, plants, 9'-cis-neoxanthin/9-cis-violaxanthin => abscisic acid (M00372)
Ascorbate biosynthesis, plants, fructose-6P => ascorbate (M00114)
Threonine biosynthesis, aspartate => homoserine => threonine (M00018)
Heme biosynthesis, plants and bacteria, glutamate => heme (M00121)
C5 isoprenoid biosynthesis, mevalonate pathway (M00095)
C5 isoprenoid biosynthesis, non-mevalonate pathway (M00096)
Lycopene biosynthesis, geranylgeranyl-PP => lycopene (M00097)
Photorespiration (M00532)
Leucine biosynthesis, 2-oxoisovalerate => 2-oxoisocaproate (M00432)
Phenylalanine biosynthesis, chorismate => arogenate => phenylalanine (M00910)
Gibberellin A12 biosynthesis, plants, GAPP => GA12 (M00927)
Phytosterol biosynthesis, squalene 2,3-epoxide => campesterol/sitosterol (M00917)
Phylloquinone biosynthesis, chorismate (+ phytyl-PP) => phylloquinol (M00932)
Plastoquinone biosynthesis, homogentisate + solanesyl-PP => plastoquinol (M00933)
Mugineic acid biosynthesis, methionine => 3-epihydroxymugineic acid (M00953)
Melatonin biosynthesis, plants, tryptophan => serotonin => melatonin (M00936)
Gibberellin A4/A1 biosynthesis, plants, GA12/GA53 => GA4/GA1 (M00928)
Lutein biosynthesis, plants, lycopene => lutein (M01040)
Xanthophyll cycle (M01046)
Zeaxanthin biosynthesis, lycopene => beta-carotene => zeaxanthin (M01045)

[Related pathways]
Glycolysis / Gluconeogenesis; Citrate cycle (TCA cycle); Pentose phosphate pathway; Ascorbate and aldarate metabolism; Cutin, suberine and wax biosynthesis; Steroid biosynthesis; Ubiquinone and other terpenoid-quinone biosynthesis; Arginine biosynthesis; Purine metabolism; Caffeine metabolism; Alanine, aspartate and glutamate metabolism; Glycine, serine and threonine metabolism; Monobactam biosynthesis; Cysteine and methionine metabolism; Valine, leucine and isoleucine degradation; Valine, leucine and isoleucine biosynthesis; Lysine biosynthesis; Histidine metabolism; Tryptophan metabolism; Phenylalanine, tyrosine and tryptophan biosynthesis; Benzoxazinoid biosynthesis; Phosphonate and phosphinate metabolism; Cyanoamino acid metabolism; Starch and sucrose metabolism; Glycerophospholipid metabolism; alpha-Linolenic acid metabolism; Glyoxylate and dicarboxylate metabolism; Butanoate metabolism; Riboflavin metabolism; Pantothenate and CoA biosynthesis; Porphyrin metabolism; Terpenoid backbone biosynthesis; Monoterpenoid biosynthesis; Diterpenoid biosynthesis; Brassinosteroid biosynthesis; Carotenoid biosynthesis; Zeatin biosynthesis; Sesquiterpenoid and triterpenoid biosynthesis; Phenylpropanoid biosynthesis; Flavonoid biosynthesis; Anthocyanin biosynthesis; Flavone and flavonol biosynthesis; Stilbenoid, diarylheptanoid and gingerol biosynthesis; Isoquinoline alkaloid biosynthesis; Tropane, piperidine and pyridine alkaloid biosynthesis; Betalain biosynthesis; Glucosinolate biosynthesis; Biosynthesis of various plant secondary metabolites
